One subsystem of SRR9222348.asm1 (Gibbons-Lab/2021_microbiome_course_data), a genome-scale metabolic model of an organism or community that the file does not name: 8 reactions and 2 genes.
The model file names no subsystems; reactions are grouped by the subsystem or pathway that their identifiers have in BiGG, VMH, KEGG or MetaCyc, so a group may be only a fragment of its pathway.

reaction | equation | compartment | EC | gene rule | PMID
NADH hydratase | H2O + NADH => (R)-NADHX | cytosol | - | k141_543_63 (can also be spontaneous) | -
NADHX epimerase | Adenosine 5'-(3-{5-[(2S)-5-carbamoyl-2-hydroxy-3,4-dihydropyridin-1-yl]-5-deoxy-?-D-ribofuranosyl} dihydrogen diphosphate) <=> (R)-NADHX | cytosol | - | k141_237_41 | -
NADH hydratase | H2O + NADH => Adenosine 5'-(3-{5-[(2S)-5-carbamoyl-2-hydroxy-3,4-dihydropyridin-1-yl]-5-deoxy-?-D-ribofuranosyl} dihydrogen diphosphate) | cytosol | - | k141_543_63 (can also be spontaneous) | -
NADHX dehydratase | ADP + Adenosine 5'-(3-{5-[(2S)-5-carbamoyl-2-hydroxy-3,4-dihydropyridin-1-yl]-5-deoxy-?-D-ribofuranosyl} dihydrogen diphosphate) => AMP + H+ + NADH + Phosphate | cytosol | - | k141_237_41 | -
NADPH hydratase | H2O + NADPH => (R)-NADPHX | cytosol | - | k141_543_63 (can also be spontaneous) | -
NADPHX epimerase | (R)-NADPHX <=> (S)-NADPHX | cytosol | - | k141_237_41 | -
NADPHX dehydratase | ADP + (S)-NADPHX => AMP + H+ + NADPH + Phosphate | cytosol | - | k141_237_41 | -
NADPH hydratase | H2O + NADPH => (S)-NADPHX | cytosol | - | k141_543_63 (can also be spontaneous) | -

Genes: k141_543_63, k141_237_41

Subsystem: Metabolite Repair